Arnold2014_fum2_Cntl_Loopless_Cyclic (HAHerrmann/FluxSamplingCol0Fum2): im-/export
Organism: Arabidopsis thaliana
1 reaction.

Boundary reactions, cytosol, both ways: H+, proton.